Fatty acid metabolism - Sodalis endosymbiont of Henestaris halophilus
KEGG pathway seny01212
Organism: Sodalis endosymbiont of Henestaris halophilus (Prokaryotes > Bacteria > Enterobacteria > Sodalis)
Derived from the reference map by orthology, which does not show that the pathway is active here.
Only part of this genome's gene assignments is listed here.
Class: Pathway map

[Fatty acid biosynthesis, elongation (module M00083, complete in this genome)]
1. Acetyl-[acyl-carrier protein] + Malonyl-[acyl-carrier protein] => Acetoacetyl-[acp]. Acetyl-[acyl-carrier protein] + Malonyl-[acyl-carrier protein] <=> Acetoacetyl-[acp] + CO2 + Acyl-carrier protein (R04355, EC 2.3.1.179, 2.3.1.41). Catalysed by 3-oxoacyl-[acyl-carrier-protein] synthase I: fabB (HBA_0616); 3-oxoacyl-[acyl-carrier-protein] synthase II: fabF (HBA_0408).
2. Acetoacetyl-[acp] => (3R)-3-Hydroxybutanoyl-[acyl-carrier protein]. (3R)-3-Hydroxybutanoyl-[acyl-carrier protein] + NADP+ <=> Acetoacetyl-[acp] + NADPH + H+ (R04533, EC 1.1.1.100). Catalysed by 3-oxoacyl-[acyl-carrier protein] reductase: fabG (HBA_0406).
3. (3R)-3-Hydroxybutanoyl-[acyl-carrier protein] => But-2-enoyl-[acyl-carrier protein]. (3R)-3-Hydroxybutanoyl-[acyl-carrier protein] <=> But-2-enoyl-[acyl-carrier protein] + H2O (R04428, EC 4.2.1.59). Catalysed by 3-hydroxyacyl-[acyl-carrier protein] dehydratase / trans-2-decenoyl-[acyl-carrier protein] isomerase: fabA (HBA_0246); 3-hydroxyacyl-[acyl-carrier-protein] dehydratase: fabZ (HBA_0041).
4. But-2-enoyl-[acyl-carrier protein] => Butyryl-[acp]. Butyryl-[acp] + NAD+ <=> But-2-enoyl-[acyl-carrier protein] + NADH + H+ (R04429, EC 1.3.1.9). Catalysed by enoyl-[acyl-carrier protein] reductase I: fabI (HBA_0510). Alternatively: Butyryl-[acp] + NADP+ <=> But-2-enoyl-[acyl-carrier protein] + NADPH + H+ (R04430, EC 1.3.1.10). Catalysed by enoyl-[acyl-carrier protein] reductase I: fabI.
5. Butyryl-[acp] + Malonyl-[acyl-carrier protein] => 3-Oxohexanoyl-[acp]. Butyryl-[acp] + Malonyl-[acyl-carrier protein] <=> 3-Oxohexanoyl-[acp] + CO2 + Acyl-carrier protein (R04952, EC 2.3.1.179, 2.3.1.41). Catalysed by 3-oxoacyl-[acyl-carrier-protein] synthase I: fabB; 3-oxoacyl-[acyl-carrier-protein] synthase II: fabF.
6. 3-Oxohexanoyl-[acp] => (3R)-3-Hydroxyhexanoyl-[acyl-carrier protein]. (3R)-3-Hydroxyhexanoyl-[acyl-carrier protein] + NADP+ <=> 3-Oxohexanoyl-[acp] + NADPH + H+ (R04953, EC 1.1.1.100). Catalysed by 3-oxoacyl-[acyl-carrier protein] reductase: fabG.
7. (3R)-3-Hydroxyhexanoyl-[acyl-carrier protein] => trans-Hex-2-enoyl-[acp]. (3R)-3-Hydroxyhexanoyl-[acyl-carrier protein] <=> trans-Hex-2-enoyl-[acp] + H2O (R04954, EC 4.2.1.59). Catalysed by 3-hydroxyacyl-[acyl-carrier protein] dehydratase / trans-2-decenoyl-[acyl-carrier protein] isomerase: fabA; 3-hydroxyacyl-[acyl-carrier-protein] dehydratase: fabZ.
8. trans-Hex-2-enoyl-[acp] => Hexanoyl-[acp]. Hexanoyl-[acp] + NAD+ <=> trans-Hex-2-enoyl-[acp] + NADH + H+ (R04955, EC 1.3.1.9). Catalysed by enoyl-[acyl-carrier protein] reductase I: fabI. Alternatively: Hexanoyl-[acp] + NADP+ <=> trans-Hex-2-enoyl-[acp] + NADPH + H+ (R04956, EC 1.3.1.10). Catalysed by enoyl-[acyl-carrier protein] reductase I: fabI.
9. Hexanoyl-[acp] + Malonyl-[acyl-carrier protein] => 3-Oxooctanoyl-[acp]. Hexanoyl-[acp] + Malonyl-[acyl-carrier protein] <=> 3-Oxooctanoyl-[acp] + CO2 + Acyl-carrier protein (R04957, EC 2.3.1.179, 2.3.1.41). Catalysed by 3-oxoacyl-[acyl-carrier-protein] synthase I: fabB; 3-oxoacyl-[acyl-carrier-protein] synthase II: fabF.
10. 3-Oxooctanoyl-[acp] => (3R)-3-Hydroxyoctanoyl-[acyl-carrier protein]. (3R)-3-Hydroxyoctanoyl-[acyl-carrier protein] + NADP+ <=> 3-Oxooctanoyl-[acp] + NADPH + H+ (R04536, EC 1.1.1.100). Catalysed by 3-oxoacyl-[acyl-carrier protein] reductase: fabG.
11. (3R)-3-Hydroxyoctanoyl-[acyl-carrier protein] => trans-Oct-2-enoyl-[acp]. (3R)-3-Hydroxyoctanoyl-[acyl-carrier protein] <=> trans-Oct-2-enoyl-[acp] + H2O (R04537, EC 4.2.1.59). Catalysed by 3-hydroxyacyl-[acyl-carrier protein] dehydratase / trans-2-decenoyl-[acyl-carrier protein] isomerase: fabA; 3-hydroxyacyl-[acyl-carrier-protein] dehydratase: fabZ.
12. trans-Oct-2-enoyl-[acp] => Octanoyl-[acp]. Octanoyl-[acp] + NAD+ <=> trans-Oct-2-enoyl-[acp] + NADH + H+ (R04958, EC 1.3.1.9). Catalysed by enoyl-[acyl-carrier protein] reductase I: fabI. Alternatively: Octanoyl-[acp] + NADP+ <=> trans-Oct-2-enoyl-[acp] + NADPH + H+ (R04959, EC 1.3.1.10). Catalysed by enoyl-[acyl-carrier protein] reductase I: fabI.
13. Octanoyl-[acp] + Malonyl-[acyl-carrier protein] => 3-Oxodecanoyl-[acp]. Octanoyl-[acp] + Malonyl-[acyl-carrier protein] <=> 3-Oxodecanoyl-[acp] + CO2 + Acyl-carrier protein (R04960, EC 2.3.1.179, 2.3.1.41). Catalysed by 3-oxoacyl-[acyl-carrier-protein] synthase I: fabB; 3-oxoacyl-[acyl-carrier-protein] synthase II: fabF.
14. 3-Oxodecanoyl-[acp] => (3R)-3-Hydroxydecanoyl-[acyl-carrier protein]. (3R)-3-Hydroxydecanoyl-[acyl-carrier protein] + NADP+ <=> 3-Oxodecanoyl-[acp] + NADPH (R04534, EC 1.1.1.100). Catalysed by 3-oxoacyl-[acyl-carrier protein] reductase: fabG.
15. (3R)-3-Hydroxydecanoyl-[acyl-carrier protein] => trans-Dec-2-enoyl-[acp]. (3R)-3-Hydroxydecanoyl-[acyl-carrier protein] <=> trans-Dec-2-enoyl-[acp] + H2O (R04535, EC 4.2.1.59). Catalysed by 3-hydroxyacyl-[acyl-carrier protein] dehydratase / trans-2-decenoyl-[acyl-carrier protein] isomerase: fabA; 3-hydroxyacyl-[acyl-carrier-protein] dehydratase: fabZ.
16. trans-Dec-2-enoyl-[acp] => Decanoyl-[acp]. Decanoyl-[acp] + NAD+ <=> trans-Dec-2-enoyl-[acp] + NADH + H+ (R04961, EC 1.3.1.9). Catalysed by enoyl-[acyl-carrier protein] reductase I: fabI. Alternatively: Decanoyl-[acp] + NADP+ <=> trans-Dec-2-enoyl-[acp] + NADPH + H+ (R04962, EC 1.3.1.10). Catalysed by enoyl-[acyl-carrier protein] reductase I: fabI.
17. Decanoyl-[acp] + Malonyl-[acyl-carrier protein] => 3-Oxododecanoyl-[acp]. Decanoyl-[acp] + Malonyl-[acyl-carrier protein] <=> 3-Oxododecanoyl-[acp] + CO2 + Acyl-carrier protein (R04963, EC 2.3.1.179, 2.3.1.41). Catalysed by 3-oxoacyl-[acyl-carrier-protein] synthase I: fabB; 3-oxoacyl-[acyl-carrier-protein] synthase II: fabF.
18. 3-Oxododecanoyl-[acp] => (3R)-3-Hydroxydodecanoyl-[acyl-carrier protein]. (3R)-3-Hydroxydodecanoyl-[acyl-carrier protein] + NADP+ <=> 3-Oxododecanoyl-[acp] + NADPH + H+ (R04964, EC 1.1.1.100). Catalysed by 3-oxoacyl-[acyl-carrier protein] reductase: fabG.
19. (3R)-3-Hydroxydodecanoyl-[acyl-carrier protein] => trans-Dodec-2-enoyl-[acp]. (3R)-3-Hydroxydodecanoyl-[acyl-carrier protein] <=> trans-Dodec-2-enoyl-[acp] + H2O (R04965, EC 4.2.1.59). Catalysed by 3-hydroxyacyl-[acyl-carrier protein] dehydratase / trans-2-decenoyl-[acyl-carrier protein] isomerase: fabA; 3-hydroxyacyl-[acyl-carrier-protein] dehydratase: fabZ.
20. trans-Dodec-2-enoyl-[acp] => Dodecanoyl-[acyl-carrier protein]. Dodecanoyl-[acyl-carrier protein] + NAD+ <=> trans-Dodec-2-enoyl-[acp] + NADH + H+ (R04724, EC 1.3.1.9). Catalysed by enoyl-[acyl-carrier protein] reductase I: fabI. Alternatively: Dodecanoyl-[acyl-carrier protein] + NADP+ <=> trans-Dodec-2-enoyl-[acp] + NADPH + H+ (R04725, EC 1.3.1.10). Catalysed by enoyl-[acyl-carrier protein] reductase I: fabI.
21. Dodecanoyl-[acyl-carrier protein] + Malonyl-[acyl-carrier protein] => 3-Oxotetradecanoyl-[acp]. Dodecanoyl-[acyl-carrier protein] + Malonyl-[acyl-carrier protein] <=> 3-Oxotetradecanoyl-[acp] + CO2 + Acyl-carrier protein (R04726, EC 2.3.1.179, 2.3.1.41). Catalysed by 3-oxoacyl-[acyl-carrier-protein] synthase I: fabB; 3-oxoacyl-[acyl-carrier-protein] synthase II: fabF.
22. 3-Oxotetradecanoyl-[acp] => (3R)-3-Hydroxytetradecanoyl-[acyl-carrier protein]. (3R)-3-Hydroxytetradecanoyl-[acyl-carrier protein] + NADP+ <=> 3-Oxotetradecanoyl-[acp] + NADPH + H+ (R04566, EC 1.1.1.100). Catalysed by 3-oxoacyl-[acyl-carrier protein] reductase: fabG.
23. (3R)-3-Hydroxytetradecanoyl-[acyl-carrier protein] => trans-Tetradec-2-enoyl-[acp]. (3R)-3-Hydroxytetradecanoyl-[acyl-carrier protein] <=> trans-Tetradec-2-enoyl-[acp] + H2O (R04568, EC 4.2.1.59). Catalysed by 3-hydroxyacyl-[acyl-carrier protein] dehydratase / trans-2-decenoyl-[acyl-carrier protein] isomerase: fabA; 3-hydroxyacyl-[acyl-carrier-protein] dehydratase: fabZ.
24. trans-Tetradec-2-enoyl-[acp] => Tetradecanoyl-[acp]. Tetradecanoyl-[acp] + NAD+ <=> trans-Tetradec-2-enoyl-[acp] + NADH + H+ (R04966, EC 1.3.1.9). Catalysed by enoyl-[acyl-carrier protein] reductase I: fabI. Alternatively: Tetradecanoyl-[acp] + NADP+ <=> trans-Tetradec-2-enoyl-[acp] + NADPH + H+ (R04967, EC 1.3.1.10). Catalysed by enoyl-[acyl-carrier protein] reductase I: fabI.
25. Tetradecanoyl-[acp] + Malonyl-[acyl-carrier protein] => 3-Oxohexadecanoyl-[acp]. Tetradecanoyl-[acp] + Malonyl-[acyl-carrier protein] <=> 3-Oxohexadecanoyl-[acp] + CO2 + Acyl-carrier protein (R04968, EC 2.3.1.179, 2.3.1.41). Catalysed by 3-oxoacyl-[acyl-carrier-protein] synthase I: fabB; 3-oxoacyl-[acyl-carrier-protein] synthase II: fabF.
26. 3-Oxohexadecanoyl-[acp] => (3R)-3-Hydroxypalmitoyl-[acyl-carrier protein]. (3R)-3-Hydroxypalmitoyl-[acyl-carrier protein] + NADP+ <=> 3-Oxohexadecanoyl-[acp] + NADPH + H+ (R04543, EC 1.1.1.100). Catalysed by 3-oxoacyl-[acyl-carrier protein] reductase: fabG.
27. (3R)-3-Hydroxypalmitoyl-[acyl-carrier protein] => trans-Hexadec-2-enoyl-[acp]. (3R)-3-Hydroxypalmitoyl-[acyl-carrier protein] <=> trans-Hexadec-2-enoyl-[acp] + H2O (R04544, EC 4.2.1.59). Catalysed by 3-hydroxyacyl-[acyl-carrier protein] dehydratase / trans-2-decenoyl-[acyl-carrier protein] isomerase: fabA; 3-hydroxyacyl-[acyl-carrier-protein] dehydratase: fabZ.
28. trans-Hexadec-2-enoyl-[acp] => Hexadecanoyl-[acp]. Hexadecanoyl-[acp] + NAD+ <=> trans-Hexadec-2-enoyl-[acp] + NADH + H+ (R04969, EC 1.3.1.9). Catalysed by enoyl-[acyl-carrier protein] reductase I: fabI. Alternatively: Hexadecanoyl-[acp] + NADP+ <=> trans-Hexadec-2-enoyl-[acp] + NADPH + H+ (R04970, EC 1.3.1.10). Catalysed by enoyl-[acyl-carrier protein] reductase I: fabI.

[Fatty acid biosynthesis, initiation (module M00082, complete in this genome)]
1. Acetyl-CoA => Malonyl-CoA. ATP + Acetyl-CoA + HCO3- <=> ADP + Orthophosphate + Malonyl-CoA (R00742, EC 6.4.1.2). Catalysed by acetyl-CoA carboxylase, biotin carboxylase subunit: accC (HBA_0250); acetyl-CoA carboxylase carboxyl transferase subunit alpha: accA (HBA_0045); acetyl-CoA carboxylase carboxyl transferase subunit beta: accD (HBA_0612); acetyl-CoA carboxylase biotin carboxyl carrier protein: accB (HBA_0251).
2. Malonyl-CoA => Malonyl-[acyl-carrier protein]. Malonyl-CoA + Acyl-carrier protein <=> CoA + Malonyl-[acyl-carrier protein] (R01626, EC 2.3.1.39). Catalysed by [acyl-carrier-protein] S-malonyltransferase: fabD (HBA_0405).
3. From the substrate of step 1: Acetyl-CoA => Acetyl-[acyl-carrier protein]. Reaction R01624.
4. Acetyl-[acyl-carrier protein] + Malonyl-[acyl-carrier protein] => Acetoacetyl-[acp]. Reaction R04355 (fabB, fabF), as in step 1 of module M00083.
* Alternative to steps 3-4: Acetyl-CoA + Malonyl-[acyl-carrier protein] => Acetoacetyl-[acp]. Acetyl-CoA + Malonyl-[acyl-carrier protein] <=> Acetoacetyl-[acp] + CoA + CO2 (R10707, EC 2.3.1.180). Catalysed by 3-oxoacyl-[acyl-carrier-protein] synthase III: fabH (HBA_0404).

[Further reactions]
* Hexadecanoyl-[acp] => 3-Oxostearoyl-[acp]. Hexadecanoyl-[acp] + Malonyl-[acyl-carrier protein] <=> 3-Oxostearoyl-[acp] + Acyl-carrier protein + CO2 (R07762, EC 2.3.1.179, 2.3.1.41). Catalysed by 3-oxoacyl-[acyl-carrier-protein] synthase I: fabB; 3-oxoacyl-[acyl-carrier-protein] synthase II: fabF.
* 3-Oxostearoyl-[acp] => (3R)-3-Hydroxyoctadecanoyl-[acyl-carrier protein]. 3-Oxostearoyl-[acp] + NADPH + H+ <=> (3R)-3-Hydroxyoctadecanoyl-[acyl-carrier protein] + NADP+ (R07763, EC 1.1.1.100). Catalysed by 3-oxoacyl-[acyl-carrier protein] reductase: fabG.
* (3R)-3-Hydroxyoctadecanoyl-[acyl-carrier protein] => (2E)-Octadecenoyl-[acp]. (3R)-3-Hydroxyoctadecanoyl-[acyl-carrier protein] <=> (2E)-Octadecenoyl-[acp] + H2O (R07764, EC 2.3.1.-, 4.2.1.-). Catalysed by 3-hydroxyacyl-[acyl-carrier-protein] dehydratase: fabZ.
* (2E)-Octadecenoyl-[acp] => Octadecanoyl-[acyl-carrier protein]. (2E)-Octadecenoyl-[acp] + NADH + H+ <=> Octadecanoyl-[acyl-carrier protein] + NAD+ (R07765, EC 1.3.1.9). Catalysed by enoyl-[acyl-carrier protein] reductase I: fabI.

[Modules complete in this genome]
* Fatty acid biosynthesis, initiation (M00082)
* Fatty acid biosynthesis, elongation (M00083)
